Nitrogen metabolism in Bifidobacterium animalis subsp. lactis BLC1
Subsystem of Path2Models BMID000000142006, a genome-scale metabolic model of Bifidobacterium animalis subsp. lactis BLC1. It holds 6 reactions and 7 genes.
The model assigns no subsystems; reactions are grouped by the KEGG pathway of their KEGG reaction, so a group may be only a fragment of its pathway. Arrows are two-way because the pipeline did not curate directions.

1. L-Glutamate:ammonia ligase (ADP-forming), EC 6.3.1.2
   H(+) + L-glutamine zwitterion + ADP + phosphate <=> NH4(+) + ATP + L-glutamate  (intracellular)
   Genes: BLC1_0671 or BLC1_1180

2. L-Glutamate:NADP+ oxidoreductase (transaminating), EC 1.4.1.13
   H(+) + 2-oxoglutarate + L-glutamine zwitterion + NADPH <=> NADP(+) + 2 L-glutamate  (intracellular)
   Genes: BLC1_0851 or BLC1_0852 or BLC1_0010 or BLC1_0246

3. L-glutamate:NAD+ oxidoreductase (transaminating), EC 1.4.1.14
   H(+) + NADH(2-) + 2-oxoglutarate + L-glutamine zwitterion <=> NAD(+) + 2 L-glutamate  (intracellular)
   Genes: BLC1_0851 or BLC1_0852 or BLC1_0010 or BLC1_0246

4. L-Glutamate:NADP+ oxidoreductase (deaminating), EC 1.4.1.13, 1.4.1.2, 1.4.1.3, 1.4.1.4
   H2O + NADP(+) + L-glutamate <=> H(+) + NH4(+) + 2-oxoglutarate + NADPH  (intracellular)
   Genes: BLC1_0010 or BLC1_0246 or BLC1_0851 or BLC1_0852

5. L-glutamate:NAD+ oxidoreductase (deaminating), EC 1.4.1.2, 1.4.1.3, 1.4.1.4
   H2O + NAD(+) + L-glutamate <=> H(+) + NADH(2-) + NH4(+) + 2-oxoglutarate  (intracellular)
   Genes: BLC1_0010 or BLC1_0246 or BLC1_0851 or BLC1_0852

6. carbonate hydro-lyase (carbon-dioxide-forming), EC 1.6.5.4, 4.2.1.1
   H(+) + bicarbonate <=> CO(2) + H2O  (intracellular)
   Genes: BLC1_0052